L-glutamate degradation XI (reductive Stickland reaction) in an organism or community that the file does not name
Subsystem of E_rectale_ATCC33656 (cumbof/muODE), a genome-scale metabolic model of an organism or community that the file does not name. It holds 4 reactions and 6 genes.

- H2O + NAD + L-Glutamate ⇌ H+ + NH3 + 2-Oxoglutarate + NADH in the cytosol. L-Glutamate:NAD+ oxidoreductase (deaminating) (EC 1.4.1.3), encoded by NC_012781_1_2781.
- Glutaconyl-1-CoA → CO2 + Crotonyl-CoA in the cytosol. Glutaconyl-1-CoA carboxy-lyase (EC 1.3.8.6), encoded by NC_012781_1_1417 or NC_012781_1_638.
- 2 NADH + Crotonyl-CoA + 2 Oxidizedferredoxin → 2 NAD + Butyryl-CoA + 2 Reducedferredoxin in the cytosol. Butyryl-CoA dehydrogenase (Etf complex) (EC 1.3.1.109), encoded by NC_012781_1_639 or NC_012781_1_640.
- Acetate + Butyryl-CoA ⇌ Acetyl-CoA + Butyrate in the cytosol. Butanoyl-CoA:acetate CoA-transferase (EC 2.8.3.8), encoded by NC_012781_1_2726.